Carbon metabolism - Mycolicibacter hiberniae
KEGG pathway mhib01200
Organism: Mycolicibacter hiberniae (Prokaryotes > Bacteria > Actinomycetota > Mycolicibacter)
The steps and any description are KEGG's general ones. This genome's genes are matched to them by orthology.
Class: Pathway map

[Pentose phosphate pathway (Pentose phosphate cycle) (module M00004, complete in this genome)]
1) beta-D-Glucose 6-phosphate => D-Glucono-1,5-lactone 6-phosphate. beta-D-Glucose 6-phosphate + NADP+ <=> D-Glucono-1,5-lactone 6-phosphate + NADPH + H+ (R02736, EC 1.1.1.363, 1.1.1.49). Catalysed by glucose-6-phosphate 1-dehydrogenase: zwf2 (MHIB_17120). Alternatively: beta-D-Glucose 6-phosphate + NAD+ <=> D-Glucono-1,5-lactone 6-phosphate + NADH + H+ (R10907, EC 1.1.1.363). Catalysed by glucose-6-phosphate 1-dehydrogenase: zwf2.
2) D-Glucono-1,5-lactone 6-phosphate => 6-Phospho-D-gluconate. D-Glucono-1,5-lactone 6-phosphate + H2O <=> 6-Phospho-D-gluconate (R02035, EC 3.1.1.31). Catalysed by 6-phosphogluconolactonase: pgl (MHIB_17140).
3) 6-Phospho-D-gluconate => D-Ribulose 5-phosphate. 6-Phospho-D-gluconate + NADP+ <=> D-Ribulose 5-phosphate + CO2 + NADPH + H+ (R01528, EC 1.1.1.44). Catalysed by 6-phosphogluconate dehydrogenase: MHIB_14140, gnd2 (MHIB_14490). Alternatively: 6-Phospho-D-gluconate + NAD+ <=> D-Ribulose 5-phosphate + CO2 + NADH + H+ (R10221, EC 1.1.1.343). Catalysed by 6-phosphogluconate dehydrogenase: MHIB_14140, gnd2.
4) D-Ribulose 5-phosphate <=> D-Xylulose 5-phosphate (R01529, EC 5.1.3.1). Catalysed by ribulose-phosphate 3-epimerase: rpe (MHIB_17360).
5) From the product of step 3: D-Ribulose 5-phosphate <=> D-Ribose 5-phosphate. D-Ribose 5-phosphate <=> D-Ribulose 5-phosphate (R01056, EC 5.3.1.6). Catalysed by ribose 5-phosphate isomerase B: rpiB (MHIB_09000).
6) D-Ribose 5-phosphate + D-Xylulose 5-phosphate <=> Sedoheptulose 7-phosphate + D-Glyceraldehyde 3-phosphate. Sedoheptulose 7-phosphate + D-Glyceraldehyde 3-phosphate <=> D-Ribose 5-phosphate + D-Xylulose 5-phosphate (R01641, EC 2.2.1.1). Catalysed by transketolase: tkt (MHIB_17100).
7) Sedoheptulose 7-phosphate + D-Glyceraldehyde 3-phosphate <=> D-Erythrose 4-phosphate + D-Fructose 6-phosphate (R08575, EC 2.2.1.2). Catalysed by transaldolase: MHIB_04890, tal (MHIB_17110).
8) D-Erythrose 4-phosphate + D-Xylulose 5-phosphate <=> D-Fructose 6-phosphate + D-Glyceraldehyde 3-phosphate. D-Fructose 6-phosphate + D-Glyceraldehyde 3-phosphate <=> D-Erythrose 4-phosphate + D-Xylulose 5-phosphate (R01067, EC 2.2.1.1). Catalysed by transketolase: tkt.
9) D-Fructose 6-phosphate <=> alpha-D-Glucose 6-phosphate. alpha-D-Glucose 6-phosphate <=> D-Fructose 6-phosphate (R13199, EC 5.3.1.9). Catalysed by glucose-6-phosphate isomerase: pgi (MHIB_03890).
10) alpha-D-Glucose 6-phosphate <=> beta-D-Glucose 6-phosphate (R02739, EC 5.3.1.9). Catalysed by glucose-6-phosphate isomerase: pgi.

[Glycolysis (Embden-Meyerhof pathway), glucose => pyruvate (module M00001, complete in this genome)]
1) alpha-D-Glucose => alpha-D-Glucose 6-phosphate. ATP + alpha-D-Glucose <=> ADP + alpha-D-Glucose 6-phosphate (R01786, EC 2.7.1.2). Catalysed by glucokinase: MHIB_01860. Alternatively: Polyphosphate + alpha-D-Glucose <=> Polyphosphate + alpha-D-Glucose 6-phosphate (R02189, EC 2.7.1.63). Catalysed by polyphosphate glucokinase: ppgK (MHIB_18930).
2) alpha-D-Glucose 6-phosphate <=> D-Fructose 6-phosphate. Reaction R13199 (pgi), as in step 9 of module M00004.
3) D-Fructose 6-phosphate => D-Fructose 1,6-bisphosphate. ATP + D-Fructose 6-phosphate <=> ADP + D-Fructose 1,6-bisphosphate (R00756, EC 2.7.1.11). Catalysed by 6-phosphofructokinase 2: pfkB (MHIB_17430); ATP-dependent phosphofructokinase / diphosphate-dependent phosphofructokinase: MHIB_01620, pfkA (MHIB_21650).
4) D-Fructose 1,6-bisphosphate <=> Glycerone phosphate + D-Glyceraldehyde 3-phosphate (R01068, EC 4.1.2.13). Catalysed by fructose-bisphosphate aldolase, class II: MHIB_38850.
5) Glycerone phosphate <=> D-Glyceraldehyde 3-phosphate. D-Glyceraldehyde 3-phosphate <=> Glycerone phosphate (R01015, EC 5.3.1.1). Catalysed by triosephosphate isomerase (TIM): tpiA (MHIB_17190).
6) D-Glyceraldehyde 3-phosphate <=> 3-Phospho-D-glyceroyl phosphate. D-Glyceraldehyde 3-phosphate + Orthophosphate + NAD+ <=> 3-Phospho-D-glyceroyl phosphate + NADH + H+ (R01061, EC 1.2.1.12). Catalysed by glyceraldehyde 3-phosphate dehydrogenase (phosphorylating): gapA (MHIB_17210).
7) 3-Phospho-D-glyceroyl phosphate <=> 3-Phospho-D-glycerate. ATP + 3-Phospho-D-glycerate <=> ADP + 3-Phospho-D-glyceroyl phosphate (R01512, EC 2.7.2.3). Catalysed by phosphoglycerate kinase: pgk (MHIB_17200).
8) 3-Phospho-D-glycerate <=> 2-Phospho-D-glycerate. 2-Phospho-D-glycerate <=> 3-Phospho-D-glycerate (R01518, EC 5.4.2.11). Catalysed by 2,3-bisphosphoglycerate-dependent phosphoglycerate mutase: gpmA (MHIB_40030).
9) 2-Phospho-D-glycerate <=> Phosphoenolpyruvate. 2-Phospho-D-glycerate <=> Phosphoenolpyruvate + H2O (R00658, EC 4.2.1.11). Catalysed by enolase 1/2/3: eno (MHIB_05290).
10) Phosphoenolpyruvate => Pyruvate. ATP + Pyruvate <=> ADP + Phosphoenolpyruvate (R00200, EC 2.7.1.40). Catalysed by pyruvate kinase: pyk (MHIB_15870).

[Citrate cycle (TCA cycle, Krebs cycle) (module M00009, complete in this genome)]
1) Acetyl-CoA + Oxaloacetate <=> Citrate. Citrate + CoA <=> Acetyl-CoA + H2O + Oxaloacetate (R00351, EC 2.3.3.1, 2.3.3.5). Catalysed by citrate synthase: MHIB_02970, gltA2 (MHIB_03000); 2-methylcitrate synthase: MHIB_06400.
2) Citrate => Isocitrate. Citrate <=> cis-Aconitate + H2O (R01325, EC 4.2.1.3). Catalysed by aconitate hydratase A / 2-methylisocitrate dehydratase: MHIB_15410, acnA (MHIB_16860). Then: Isocitrate <=> cis-Aconitate + H2O (R01900, EC 4.2.1.3). Catalysed by aconitate hydratase A / 2-methylisocitrate dehydratase: MHIB_15410, acnA. Alternatively: Citrate <=> Isocitrate (R01324, EC 4.2.1.3). Catalysed by aconitate hydratase A / 2-methylisocitrate dehydratase: MHIB_15410, acnA.
3) Isocitrate => 2-Oxoglutarate. Isocitrate + NADP+ <=> Oxalosuccinate + NADPH + H+ (R01899, EC 1.1.1.42). Catalysed by isocitrate dehydrogenase: icd2 (MHIB_25930). Then: Oxalosuccinate <=> 2-Oxoglutarate + CO2 (R00268, EC 1.1.1.42). Catalysed by isocitrate dehydrogenase: icd2. Alternatively: Isocitrate + NADP+ <=> 2-Oxoglutarate + CO2 + NADPH + H+ (R00267, EC 1.1.1.42). Catalysed by isocitrate dehydrogenase: icd2.
4) 2-Oxoglutarate + Enzyme N6-(lipoyl)lysine => [Dihydrolipoyllysine-residue succinyltransferase] S-succinyldihydrolipoyllysine. 2-Oxoglutarate + Thiamin diphosphate <=> 3-Carboxy-1-hydroxypropyl-ThPP + CO2 (R00621, EC 1.2.4.2). Catalysed by multifunctional 2-oxoglutarate metabolism enzyme: kgd (MHIB_07310). Then: 3-Carboxy-1-hydroxypropyl-ThPP + Enzyme N6-(lipoyl)lysine <=> [Dihydrolipoyllysine-residue succinyltransferase] S-succinyldihydrolipoyllysine + Thiamin diphosphate (R03316, EC 1.2.4.2). Catalysed by multifunctional 2-oxoglutarate metabolism enzyme: kgd. Alternatively: 2-Oxoglutarate + Enzyme N6-(lipoyl)lysine <=> [Dihydrolipoyllysine-residue succinyltransferase] S-succinyldihydrolipoyllysine + CO2 (R01700, EC 1.2.4.2). Catalysed by multifunctional 2-oxoglutarate metabolism enzyme: kgd.
5) [Dihydrolipoyllysine-residue succinyltransferase] S-succinyldihydrolipoyllysine => Succinyl-CoA + Enzyme N6-(dihydrolipoyl)lysine. Succinyl-CoA + Enzyme N6-(dihydrolipoyl)lysine <=> CoA + [Dihydrolipoyllysine-residue succinyltransferase] S-succinyldihydrolipoyllysine (R02570, EC 2.3.1.61). Catalysed by multifunctional 2-oxoglutarate metabolism enzyme: kgd.
6) Enzyme N6-(dihydrolipoyl)lysine => Enzyme N6-(lipoyl)lysine. Enzyme N6-(dihydrolipoyl)lysine + NAD+ <=> Enzyme N6-(lipoyl)lysine + NADH + H+ (R07618, EC 1.8.1.4). Catalysed by dihydrolipoyl dehydrogenase: lpdA (MHIB_39700).
- Alternative to steps 4-5: 2-Oxoglutarate <=> Succinyl-CoA. 2 Reduced ferredoxin + Succinyl-CoA + CO2 + 2 H+ <=> 2 Oxidized ferredoxin + 2-Oxoglutarate + CoA (R01197, EC 1.2.7.11, 1.2.7.3). Catalysed by 2-oxoglutarate/2-oxoacid ferredoxin oxidoreductase subunit alpha: MHIB_09080; 2-oxoglutarate/2-oxoacid ferredoxin oxidoreductase subunit beta: MHIB_09090.
7) Succinyl-CoA <=> Succinate. ATP + Succinate + CoA <=> ADP + Orthophosphate + Succinyl-CoA (R00405, EC 6.2.1.5). Catalysed by succinyl-CoA synthetase alpha subunit: sucD (MHIB_03950); succinyl-CoA synthetase beta subunit: sucC (MHIB_03940).
8) Succinate <=> Fumarate. Quinone + Succinate <=> Hydroquinone + Fumarate (R02164, EC 1.3.5.1). Catalysed by succinate dehydrogenase flavoprotein subunit: sdhA (MHIB_25610), MHIB_32840; succinate dehydrogenase iron-sulfur subunit: sdhB (MHIB_25620), MHIB_32850; succinate dehydrogenase cytochrome b subunit: MHIB_25590; succinate dehydrogenase membrane anchor subunit: MHIB_25600.
9) Fumarate <=> (S)-Malate. (S)-Malate <=> Fumarate + H2O (R01082, EC 4.2.1.2). Catalysed by fumarate hydratase, class II: fumC (MHIB_06070).
10) (S)-Malate => Oxaloacetate. (S)-Malate + NAD+ <=> Oxaloacetate + NADH + H+ (R00342, EC 1.1.1.37). Catalysed by malate dehydrogenase: mdh (MHIB_07270). Alternatively: (S)-Malate + Quinone <=> Oxaloacetate + Hydroquinone (R00361, EC 1.1.5.4). Catalysed by malate dehydrogenase (quinone): mqo (MHIB_20180).

[Methylcitrate cycle (module M00982, complete in this genome)]
1) Oxaloacetate + Propanoyl-CoA <=> 2-Methylcitrate. 2-Methylcitrate + CoA <=> Propanoyl-CoA + Oxaloacetate + H2O (R00931, EC 2.3.3.5). Catalysed by 2-methylcitrate synthase: MHIB_06400.
2) 2-Methylcitrate => 2-Methyl-trans-aconitate. Reaction R11263. No gene is listed for this step.
3) 2-Methyl-trans-aconitate => (Z)-But-2-ene-1,2,3-tricarboxylate. Reaction R11264. No gene is listed for this step.
- Alternative to steps 2-3: 2-Methylcitrate => (Z)-But-2-ene-1,2,3-tricarboxylate. 2-Methylcitrate <=> (Z)-But-2-ene-1,2,3-tricarboxylate + H2O (R04424, EC 4.2.1.79). Catalysed by 2-methylcitrate dehydratase: MHIB_06380.
4) (Z)-But-2-ene-1,2,3-tricarboxylate <=> (2S,3R)-3-Hydroxybutane-1,2,3-tricarboxylate. (2S,3R)-3-Hydroxybutane-1,2,3-tricarboxylate <=> (Z)-But-2-ene-1,2,3-tricarboxylate + H2O (R04425, EC 4.2.1.99). Catalysed by aconitate hydratase A / 2-methylisocitrate dehydratase: MHIB_15410, acnA.
5) (2S,3R)-3-Hydroxybutane-1,2,3-tricarboxylate <=> Succinate. (2S,3R)-3-Hydroxybutane-1,2,3-tricarboxylate <=> Pyruvate + Succinate (R00409, EC 4.1.3.30). Catalysed by isocitrate/methylisocitrate lyase: aceA_1 (MHIB_14760), aceA_2 (MHIB_39750); methylisocitrate lyase: prpB (MHIB_06390).
6) Succinate <=> Fumarate. Reaction R02164 (sdhA, MHIB_32840, sdhB, MHIB_32850, MHIB_25590, MHIB_25600), as in step 8 of module M00009.
7) Fumarate <=> (S)-Malate. Reaction R01082 (fumC), as in step 9 of module M00009.
8) (S)-Malate => Oxaloacetate. Reaction R00342 (mdh), as in step 10 of module M00009. Alternatively: Reaction R00361 (mqo), as in step 10 of module M00009.

[Glyoxylate cycle (module M00012, complete in this genome)]
1) Acetyl-CoA + Oxaloacetate <=> Citrate. Reaction R00351 (MHIB_02970, gltA2, MHIB_06400), as in step 1 of module M00009.
2) Citrate => cis-Aconitate. Reaction R01325 (MHIB_15410, acnA), as in step 2 of module M00009.
3) cis-Aconitate => Isocitrate. Reaction R01900 (MHIB_15410, acnA), as in step 2 of module M00009.
4) Isocitrate => Glyoxylate. Isocitrate <=> Succinate + Glyoxylate (R00479, EC 4.1.3.1). Catalysed by isocitrate/methylisocitrate lyase: aceA_1, aceA_2.
5) Acetyl-CoA + Glyoxylate <=> (S)-Malate. (S)-Malate + CoA <=> Acetyl-CoA + H2O + Glyoxylate (R00472, EC 2.3.3.9). Catalysed by malate synthase: glcB (MHIB_14080).
6) (S)-Malate <=> Oxaloacetate. Reaction R00342 (mdh), as in step 10 of module M00009.

[Glycine cleavage system (module M00621, complete in this genome)]
1) Glycine + Lipoylprotein <=> [Protein]-S8-aminomethyldihydrolipoyllysine + CO2 (R03425, EC 1.4.4.2). Catalysed by glycine cleavage system P protein (glycine dehydrogenase): gcvP (MHIB_14050).
2) [Protein]-S8-aminomethyldihydrolipoyllysine + Tetrahydrofolate <=> Dihydrolipoylprotein + 5,10-Methylenetetrahydrofolate + Ammonia (R04125, EC 2.1.2.10). Catalysed by glycine cleavage system T protein (aminomethyltransferase): gcvT (MHIB_11360).
3) Dihydrolipoylprotein => Lipoylprotein. Dihydrolipoylprotein + NAD+ <=> Lipoylprotein + NADH + H+ (R03815, EC 1.8.1.4). Catalysed by dihydrolipoyl dehydrogenase: lpdA.
4) From the substrate of step 2: Glycine + Tetrahydrofolate => Ammonia + 5,10-Methylenetetrahydrofolate. Glycine + Tetrahydrofolate + NAD+ <=> 5,10-Methylenetetrahydrofolate + Ammonia + CO2 + NADH + H+ (R01221, EC 1.4.1.27). Catalysed by glycine cleavage system P protein (glycine dehydrogenase): gcvP; dihydrolipoyl dehydrogenase: lpdA; glycine cleavage system T protein (aminomethyltransferase): gcvT; glycine cleavage system H protein: gcvH (MHIB_13970).

[Serine biosynthesis, glycerate-3P => serine (module M00020, complete in this genome)]
1) 3-Phospho-D-glycerate => 3-Phosphonooxypyruvate. 3-Phospho-D-glycerate + NAD+ <=> 3-Phosphonooxypyruvate + NADH + H+ (R01513, EC 1.1.1.95). Catalysed by D-3-phosphoglycerate dehydrogenase / 2-oxoglutarate reductase: MHIB_00210, serA (MHIB_21460), MHIB_41130.
2) 3-Phosphonooxypyruvate => O-Phospho-L-serine. O-Phospho-L-serine + 2-Oxoglutarate <=> 3-Phosphonooxypyruvate + L-Glutamate (R04173, EC 2.6.1.52). Catalysed by phosphoserine aminotransferase: serC (MHIB_02940).
3) O-Phospho-L-serine => L-Serine. O-Phospho-L-serine + H2O <=> L-Serine + Orthophosphate (R00582, EC 3.1.3.3). Catalysed by phosphoserine phosphatase: serB (MHIB_22050).

[Propanoyl-CoA metabolism, propanoyl-CoA => succinyl-CoA (module M00741, complete in this genome)]
1) Propanoyl-CoA => (S)-Methylmalonyl-CoA. ATP + Propanoyl-CoA + HCO3- <=> ADP + Orthophosphate + (S)-Methylmalonyl-CoA (R01859, EC 6.4.1.3). Catalysed by acetyl-CoA/propionyl-CoA/long-chain acyl-CoA carboxylase, biotin carboxylase, biotin carboxyl carrier protein: MHIB_24850; acetyl-CoA/propionyl-CoA carboxylase carboxyl transferase subunit: accD6 (MHIB_10820); propionyl-CoA/long-chain acyl-CoA carboxylase carboxyl transferase subunit: MHIB_24790; acyl-CoA carboxylase epsilon subunit: MHIB_24800.
2) (S)-Methylmalonyl-CoA => (R)-Methylmalonyl-CoA. (R)-Methylmalonyl-CoA <=> (S)-Methylmalonyl-CoA (R02765, EC 5.1.99.1). Catalysed by methylmalonyl-CoA/ethylmalonyl-CoA epimerase: mce (MHIB_08160).
3) (R)-Methylmalonyl-CoA <=> Succinyl-CoA (R00833, EC 5.4.99.2). Catalysed by methylmalonyl-CoA mutase: MHIB_16690, mutA (MHIB_16700); methylmalonyl-CoA mutase, N-terminal domain: MHIB_02210; methylmalonyl-CoA mutase, C-terminal domain: MHIB_02220.

[Cysteine biosynthesis, serine => cysteine (module M00021, complete in this genome)]
1) L-Serine => O-Acetyl-L-serine. L-Serine + Acetyl-CoA <=> O-Acetyl-L-serine + CoA (R00586, EC 2.3.1.30). Catalysed by serine O-acetyltransferase: MHIB_31890.
2) O-Acetyl-L-serine + Hydrogen sulfide => L-Cysteine. O-Acetyl-L-serine + Hydrogen sulfide <=> L-Cysteine + Acetate (R00897, EC 2.5.1.47). Catalysed by cysteine synthase: MHIB_31880.

[Phosphate acetyltransferase-acetate kinase pathway, acetyl-CoA => acetate (module M00579, complete in this genome)]
1) Acetyl-CoA <=> Acetyl phosphate. Acetyl-CoA + Orthophosphate <=> CoA + Acetyl phosphate (R00230, EC 2.3.1.8). Catalysed by phosphate acetyltransferase: pta (MHIB_24690).
2) Acetyl phosphate <=> Acetate. ATP + Acetate <=> ADP + Acetyl phosphate (R00315, EC 2.7.2.1). Catalysed by acetate kinase: ackA (MHIB_24680).

[Reductive pentose phosphate cycle (Calvin cycle) (module M00165, partly present)]
1) CO2 + D-Ribulose 1,5-bisphosphate => 3-Phospho-D-glycerate. Reaction R00024. No gene is listed for this step.
2) 3-Phospho-D-glycerate <=> 3-Phospho-D-glyceroyl phosphate. Reaction R01512 (pgk), as in step 7 of module M00001.
3) 3-Phospho-D-glyceroyl phosphate <=> D-Glyceraldehyde 3-phosphate. Reaction R01061 (gapA), as in step 6 of module M00001.
4) D-Glyceraldehyde 3-phosphate <=> Glycerone phosphate. Reaction R01015 (tpiA), as in step 5 of module M00001.
5) D-Glyceraldehyde 3-phosphate + Glycerone phosphate <=> D-Fructose 1,6-bisphosphate. Reaction R01068 (MHIB_38850), as in step 4 of module M00001.
6) D-Fructose 1,6-bisphosphate => D-Fructose 6-phosphate. D-Fructose 1,6-bisphosphate + H2O <=> D-Fructose 6-phosphate + Orthophosphate (R00762, EC 3.1.3.11). Catalysed by fructose-1,6-bisphosphatase II: glpX (MHIB_06080).
7) D-Fructose 6-phosphate + D-Glyceraldehyde 3-phosphate <=> D-Erythrose 4-phosphate + D-Xylulose 5-phosphate. Reaction R01067 (tkt), as in step 8 of module M00004.
8) D-Erythrose 4-phosphate + Glycerone phosphate => Sedoheptulose 1,7-bisphosphate. Sedoheptulose 1,7-bisphosphate <=> Glycerone phosphate + D-Erythrose 4-phosphate (R01829, EC 4.1.2.13). Catalysed by fructose-bisphosphate aldolase, class II: MHIB_38850.
9) From the product of step 7: D-Erythrose 4-phosphate + D-Fructose 6-phosphate <=> Sedoheptulose 7-phosphate + D-Glyceraldehyde 3-phosphate. Reaction R08575 (MHIB_04890, tal), as in step 7 of module M00004.
10) From the product of step 8: Sedoheptulose 1,7-bisphosphate => Sedoheptulose 7-phosphate. Reaction R01845. No gene is listed for this step.
11) Sedoheptulose 7-phosphate + D-Glyceraldehyde 3-phosphate <=> D-Ribose 5-phosphate + D-Xylulose 5-phosphate. Reaction R01641 (tkt), as in step 6 of module M00004.
12) D-Ribose 5-phosphate <=> D-Ribulose 5-phosphate. Reaction R01056 (rpiB), as in step 5 of module M00004.
13) From the product of step 11: D-Xylulose 5-phosphate <=> D-Ribulose 5-phosphate. Reaction R01529 (rpe), as in step 4 of module M00004.
14) D-Ribulose 5-phosphate => D-Ribulose 1,5-bisphosphate. Reaction R01523. No gene is listed for this step.

[Reductive citrate cycle (Arnon-Buchanan cycle) (module M00173, partly present)]
1) Acetyl-CoA <=> Pyruvate. 2 Reduced ferredoxin + Acetyl-CoA + CO2 + 2 H+ <=> 2 Oxidized ferredoxin + Pyruvate + CoA (R01196, EC 1.2.7.11). Catalysed by 2-oxoglutarate/2-oxoacid ferredoxin oxidoreductase subunit alpha: MHIB_09080; 2-oxoglutarate/2-oxoacid ferredoxin oxidoreductase subunit beta: MHIB_09090.
2) Pyruvate => Phosphoenolpyruvate. Reaction R00199 or R00206. No gene is listed for this step.
3) Phosphoenolpyruvate => Oxaloacetate. Reaction R00345. No gene is listed for this step.
- Alternative to steps 2-3: Pyruvate => Oxaloacetate. ATP + Pyruvate + HCO3- <=> ADP + Orthophosphate + Oxaloacetate (R00344, EC 6.4.1.1). Catalysed by pyruvate carboxylase: pyc (MHIB_21030).
4) Oxaloacetate <=> (S)-Malate. Reaction R00342 (mdh), as in step 10 of module M00009.
5) (S)-Malate <=> Fumarate. Reaction R01082 (fumC), as in step 9 of module M00009.
6) Fumarate <=> Succinate. Reaction R02164 (sdhA, MHIB_32840, sdhB, MHIB_32850, MHIB_25590, MHIB_25600), as in step 8 of module M00009.
7) Succinate <=> Succinyl-CoA. Reaction R00405 (sucD, sucC), as in step 7 of module M00009.
8) Succinyl-CoA <=> 2-Oxoglutarate. Reaction R01197 (MHIB_09080, MHIB_09090), as in the alternative to steps 4-5 of module M00009.
9) 2-Oxoglutarate <=> Isocitrate. Reaction R00267 (icd2), as in step 3 of module M00009.
10) Isocitrate => cis-Aconitate. Reaction R01900 (MHIB_15410, acnA), as in step 2 of module M00009.
11) cis-Aconitate => Citrate. Reaction R01325 (MHIB_15410, acnA), as in step 2 of module M00009.
12) Citrate => (3S)-Citryl-CoA. Reaction R01322. No gene is listed for this step.
13) (3S)-Citryl-CoA => Oxaloacetate + Acetyl-CoA. Reaction R00354. No gene is listed for this step.

[Further reactions]
- Acetyl-CoA => Malonyl-CoA. ATP + Acetyl-CoA + HCO3- <=> ADP + Orthophosphate + Malonyl-CoA (R00742, EC 6.4.1.2). Catalysed by acetyl-CoA carboxylase biotin carboxyl carrier protein: MHIB_23580; acetyl-CoA/propionyl-CoA/long-chain acyl-CoA carboxylase, biotin carboxylase, biotin carboxyl carrier protein: MHIB_24850; acetyl-CoA/propionyl-CoA carboxylase carboxyl transferase subunit: accD6.
- 3-Hydroxypropionyl-CoA => Propenoyl-CoA. 3-Hydroxypropionyl-CoA <=> Propenoyl-CoA + H2O (R03045, EC 4.2.1.17). Catalysed by 3-hydroxyacyl-CoA dehydrogenase / enoyl-CoA hydratase / 3-hydroxybutyryl-CoA epimerase: fadB (MHIB_02690).
- 2-Methylfumaryl-CoA <=> 3-Methylfumaryl-CoA (R09283, EC 5.4.1.3). Catalysed by 2-methylfumaryl-CoA isomerase: MHIB_34980.
- Crotonoyl-CoA <=> (S)-3-Hydroxybutanoyl-CoA. (S)-3-Hydroxybutanoyl-CoA <=> Crotonoyl-CoA + H2O (R03026, EC 4.2.1.150, 4.2.1.17). Catalysed by short-chain-enoyl-CoA hydratase: MHIB_16280; 3-hydroxyacyl-CoA dehydrogenase / enoyl-CoA hydratase / 3-hydroxybutyryl-CoA epimerase: fadB.
- (S)-3-Hydroxybutanoyl-CoA <=> Acetoacetyl-CoA. (S)-3-Hydroxybutanoyl-CoA + NAD+ <=> Acetoacetyl-CoA + NADH + H+ (R01975, EC 1.1.1.35). Catalysed by 3-hydroxyacyl-CoA dehydrogenase / enoyl-CoA hydratase / 3-hydroxybutyryl-CoA epimerase: fadB.
- Acetoacetyl-CoA <=> Acetyl-CoA. 2 Acetyl-CoA <=> CoA + Acetoacetyl-CoA (R00238, EC 2.3.1.16, 2.3.1.9). Catalysed by acetyl-CoA C-acetyltransferase: fadA_2 (MHIB_02680), MHIB_03960, MHIB_05810, MHIB_08170, MHIB_13660, MHIB_14320, MHIB_27930, MHIB_28120, MHIB_30550, MHIB_30820, fadA6 (MHIB_31020), fadA2 (MHIB_32910).
- (2S)-Ethylmalonyl-CoA <=> (2R)-Ethylmalonyl-CoA (R09979, EC 5.1.99.1). Catalysed by methylmalonyl-CoA/ethylmalonyl-CoA epimerase: mce.
- Hydrogen peroxide => Oxygen. 2 Hydrogen peroxide <=> Oxygen + 2 H2O (R00009, EC 1.11.1.6). Catalysed by catalase: katA (MHIB_32460).
- Glycine => L-Serine. 5,10-Methylenetetrahydrofolate + Glycine + H2O <=> Tetrahydrofolate + L-Serine (R00945, EC 2.1.2.1). Catalysed by glycine hydroxymethyltransferase: glyA1 (MHIB_05980).
- (S)-Malate <=> Pyruvate. (S)-Malate + NAD+ <=> Pyruvate + CO2 + NADH + H+ (R00214, EC 1.1.1.38). Catalysed by malate dehydrogenase (oxaloacetate-decarboxylating): MHIB_07280.
- 5,10-Methylenetetrahydromethanopterin => 5-Methyl-5,6,7,8-tetrahydromethanopterin. 5,10-Methylenetetrahydromethanopterin + Reduced coenzyme F420 <=> 5-Methyl-5,6,7,8-tetrahydromethanopterin + Coenzyme F420 (R04464, EC 1.5.98.2). Catalysed by 5,10-methylenetetrahydromethanopterin reductase: hmd (MHIB_00990).
- Acetate => Acetyl-CoA. ATP + Acetate + CoA <=> AMP + Diphosphate + Acetyl-CoA (R00235, EC 6.2.1.1). Catalysed by acetyl-CoA synthetase: MHIB_32080.
- 10-Formyltetrahydrofolate => 5,10-Methenyltetrahydrofolate. 5,10-Methenyltetrahydrofolate + H2O <=> 10-Formyltetrahydrofolate + H+ (R01655, EC 3.5.4.9). Catalysed by methylenetetrahydrofolate dehydrogenase (NADP+) / methenyltetrahydrofolate cyclohydrolase: folD (MHIB_26060).
- 5,10-Methenyltetrahydrofolate => 5,10-Methylenetetrahydrofolate. 5,10-Methylenetetrahydrofolate + NADP+ <=> 5,10-Methenyltetrahydrofolate + NADPH (R01220, EC 1.5.1.5). Catalysed by methylenetetrahydrofolate dehydrogenase (NADP+) / methenyltetrahydrofolate cyclohydrolase: folD.
- Propanoyl-CoA => Propenoyl-CoA. Propanoyl-CoA + Oxygen <=> Propenoyl-CoA + Hydrogen peroxide (R12356, EC 1.3.3.6). Catalysed by acyl-CoA oxidase: MHIB_10270.
- 3-Oxopropanoate => Acetyl-CoA. 3-Oxopropanoate + CoA + NAD+ <=> Acetyl-CoA + CO2 + NADH + H+ (R00705, EC 1.2.1.18, 1.2.1.27). Catalysed by malonate-semialdehyde dehydrogenase (acetylating) / methylmalonate-semialdehyde dehydrogenase: mmsA (MHIB_27280).
- 3-Oxopropanoate => Acetyl-CoA. 3-Oxopropanoate + CoA + NADP+ <=> Acetyl-CoA + CO2 + NADPH + H+ (R00706, EC 1.2.1.18). Catalysed by malonate-semialdehyde dehydrogenase (acetylating) / methylmalonate-semialdehyde dehydrogenase: mmsA.
- D-Ribose 5-phosphate <=> 5-Phospho-alpha-D-ribose 1-diphosphate. ATP + D-Ribose 5-phosphate <=> AMP + 5-Phospho-alpha-D-ribose 1-diphosphate (R01049, EC 2.7.6.1). Catalysed by ribose-phosphate pyrophosphokinase: prs (MHIB_04790).
- Pyruvate => Acetyl-CoA. Pyruvate + CoA + NAD+ <=> Acetyl-CoA + CO2 + NADH + H+ (R00209, EC 1.2.1.104). Catalysed by pyruvate dehydrogenase E1 component: aceE (MHIB_10880); dihydrolipoyl dehydrogenase: lpdA; pyruvate dehydrogenase E2 component (dihydrolipoyllysine-residue acetyltransferase): MHIB_11330.
- Butanoyl-CoA => Crotonoyl-CoA. Butanoyl-CoA + FAD <=> FADH2 + Crotonoyl-CoA (R01175, EC 1.3.3.6). Catalysed by acyl-CoA oxidase: MHIB_10270.
- (S)-3-Hydroxybutanoyl-CoA <=> Acetoacetyl-CoA. (S)-3-Hydroxybutanoyl-CoA + NADP+ <=> Acetoacetyl-CoA + NADPH + H+ (R01976, EC 1.1.1.157). Catalysed by 3-hydroxybutyryl-CoA dehydrogenase: fadB2 (MHIB_39760).
- 2-Oxoglutarate => Succinyl-CoA. 2-Oxoglutarate + CoA + NAD+ <=> Succinyl-CoA + CO2 + NADH + H+ (R08549, EC 1.2.1.105). Catalysed by dihydrolipoyl dehydrogenase: lpdA; multifunctional 2-oxoglutarate metabolism enzyme: kgd.
- alpha-D-Glucose 6-phosphate <=> beta-D-Fructose 6-phosphate (R02740, EC 5.3.1.9). Catalysed by glucose-6-phosphate isomerase: pgi.
- L-Serine => Ammonia + Pyruvate. L-Serine <=> Pyruvate + Ammonia (R00220, EC 4.3.1.19). Catalysed by threonine dehydratase: ilvA (MHIB_16250).
- Formate => CO2. Formate + NAD+ <=> H+ + CO2 + NADH (R00519, EC 1.17.1.9). Catalysed by formate dehydrogenase major subunit: MHIB_37880, MHIB_37890; formate dehydrogenase iron-sulfur subunit: MHIB_37870.
- Formaldehyde => Formate. S-(Hydroxymethyl)glutathione + NAD+ <=> S-Formylglutathione + NADH + H+ (R06983, EC 1.1.1.284). Catalysed by S-(hydroxymethyl)glutathione dehydrogenase / alcohol dehydrogenase: MHIB_30120, MHIB_33530.

[Modules complete in this genome]
- Serine biosynthesis, glycerate-3P => serine (M00020)
- Cysteine biosynthesis, serine => cysteine (M00021)
- Citrate cycle, first carbon oxidation, oxaloacetate => 2-oxoglutarate (M00010)
- Citrate cycle, second carbon oxidation, 2-oxoglutarate => oxaloacetate (M00011)
- Glyoxylate cycle (M00012)
- Glycolysis, core module involving three-carbon compounds (M00002)
- Pentose phosphate pathway (Pentose phosphate cycle) (M00004)
- PRPP biosynthesis, ribose-5P => PRPP (M00005)
- Pentose phosphate pathway, oxidative phase, glucose-6P => ribulose-5P (M00006)
- Glycolysis (Embden-Meyerhof pathway), glucose => pyruvate (M00001)
- Pentose phosphate pathway, non-oxidative phase, fructose-6P => ribose-5P (M00007)
- Citrate cycle (TCA cycle, Krebs cycle) (M00009)
- Propanoyl-CoA metabolism, propanoyl-CoA => succinyl-CoA (M00741)
- Glycine cleavage system (M00621)
- Phosphate acetyltransferase-acetate kinase pathway, acetyl-CoA => acetate (M00579)
- Pyruvate oxidation, pyruvate => acetyl-CoA (M00307)
- Methylcitrate cycle (M00982)
